blankName (saracardoso/Metabolic_Models): Omega-3 fatty acid metabolism
Organism: Homo sapiens
75 reactions and 53 genes.

- H+ + linolenoyl-CoA + NADPH + O2 → (6Z,9Z,12Z,15Z)-octadecatetraenoyl-CoA + 2 H2O + NADP+ in the cytosol. MAR02472 (EC 1.14.19.-), encoded by FADS2 or FADS1 or FADS3. Closed in the default model.
- (6Z,9Z,12Z,15Z)-octadecatetraenoyl-CoA + H+ + malonyl-CoA → 3-keto-eicosa-8,11,14,17-all-cis-tetraenoyl-CoA + CO2 + CoA in the cytosol. MAR02475 (EC 2.3.1.199), encoded by ELOVL5 or ELOVL1 or ELOVL4 or ELOVL3 or ELOVL7 or ELOVL6 or ELOVL2. PMID 10970790, 10970790.
- 3-keto-eicosa-8,11,14,17-all-cis-tetraenoyl-CoA + H+ + NADPH → 3(S)-hydroxy-all-cis-8,11,14,17-eicosatetraenoyl-CoA + NADP+ in the cytosol. MAR02478 (EC 1.1.1.330), encoded by HSD17B12. PMID 10970790, 10970790.
- 3(S)-hydroxy-all-cis-8,11,14,17-eicosatetraenoyl-CoA → eicosa-(2E,8Z,11Z,14Z,17Z)-pentaenoyl-CoA + H2O in the cytosol. MAR02480 (EC 4.2.1.134), encoded by HACD3 or HIGD2A or HACD1 or HACD4 or HACD2. PMID 10970790, 10970790.
- eicosa-(2E,8Z,11Z,14Z,17Z)-pentaenoyl-CoA + H+ + NADPH → (8Z,11Z,14Z,17Z)-eicosatetraenoyl-CoA + NADP+ in the cytosol. MAR02482 (EC 1.3.1.93), encoded by TECR or TECRL. PMID 10970790, 10970790.
- (8Z,11Z,14Z,17Z)-eicosatetraenoyl-CoA + H+ + NADPH + O2 → (5Z,8Z,11Z,14Z,17Z)-eicosapentaenoyl-CoA + 2 H2O + NADP+ in the cytosol. MAR02484 (EC 1.14.19.-), encoded by FADS2 or FADS1 or FADS3. Closed in the default model.
- (5Z,8Z,11Z,14Z,17Z)-eicosapentaenoyl-CoA + H+ + malonyl-CoA → 3-oxo-docosa-7,10,13,16,19-all-cis-pentaenoyl-CoA + CO2 + CoA in the cytosol. MAR02486 (EC 2.3.1.199), encoded by ELOVL5 or ELOVL1 or ELOVL4 or ELOVL3 or ELOVL7 or ELOVL6 or ELOVL2. PMID 10970790, 10970790.
- 3-oxo-docosa-7,10,13,16,19-all-cis-pentaenoyl-CoA + H+ + NADPH → 3(S)-hydroxy-docosa-7,10,13,16,19-all-cis-pentaenoyl-CoA + NADP+ in the cytosol. MAR02489 (EC 1.1.1.330), encoded by HSD17B12. PMID 10970790, 10970790.
- 3(S)-hydroxy-docosa-7,10,13,16,19-all-cis-pentaenoyl-CoA → 2-trans-7,10,13,16,19-all-cis-docosahexaenoyl-CoA + H2O in the cytosol. MAR02491 (EC 4.2.1.134), encoded by HACD3 or HIGD2A or HACD1 or HACD4 or HACD2. PMID 10970790, 10970790.
- 2-trans-7,10,13,16,19-all-cis-docosahexaenoyl-CoA + H+ + NADPH → (7Z,10Z,13Z,16Z,19Z)-docosapentaenoyl-CoA + NADP+ in the cytosol. MAR02493 (EC 1.3.1.93), encoded by TECR or TECRL. PMID 10970790, 10970790.
- (7Z,10Z,13Z,16Z,19Z)-docosapentaenoyl-CoA + H+ + NADPH + O2 → (4Z,7Z,10Z,13Z,16Z,19Z)-docosahexaenoyl-CoA + 2 H2O + NADP+ in the cytosol. MAR02495, no gene assigned. Closed in the default model.
- (7Z,10Z,13Z,16Z,19Z)-docosapentaenoyl-CoA + H+ + malonyl-CoA → 3-oxo-tetracosa-9,12,15,18,21-all-cis-pentaenoyl-CoA + CO2 + CoA in the cytosol. MAR02497 (EC 2.3.1.199), encoded by ELOVL5 or ELOVL1 or ELOVL4 or ELOVL3 or ELOVL7 or ELOVL6 or ELOVL2. PMID 10970790, 10970790.
- 3-oxo-tetracosa-9,12,15,18,21-all-cis-pentaenoyl-CoA + H+ + NADPH → 3(S)-hydroxy-tetracosa-9,12,15,18,21-all-cis-pentaenoyl-CoA + NADP+ in the cytosol. MAR02499 (EC 1.1.1.330), encoded by HSD17B12. PMID 10970790, 10970790.
- 3(S)-hydroxy-tetracosa-9,12,15,18,21-all-cis-pentaenoyl-CoA → 2-trans-9,12,15,18,21-all-cis-tetracosahexaenoyl-CoA + H2O in the cytosol. MAR02501 (EC 4.2.1.134), encoded by HACD3 or HIGD2A or HACD1 or HACD4 or HACD2. PMID 10970790, 10970790.
- 2-trans-9,12,15,18,21-all-cis-tetracosahexaenoyl-CoA + H+ + NADPH → (9Z,12Z,15Z,18Z,21Z)-tetracosapentaenoyl-CoA + NADP+ in the cytosol. MAR02503 (EC 1.3.1.93), encoded by TECR or TECRL. PMID 10970790, 10970790.
- (9Z,12Z,15Z,18Z,21Z)-tetracosapentaenoyl-CoA + H+ + NADH + O2 → (6Z,9Z,12Z,15Z,18Z,21Z)-tetracosahexaenoyl-CoA + 2 H2O + NAD+ in the cytosol. MAR02505 (EC 1.14.19.3), encoded by FADS2 or FADS1 or FADS3. Closed in the default model.
- (8Z,11Z,14Z,17Z)-eicosatetraenoyl-CoA + H+ + malonyl-CoA → 3-oxo-docosa-10,13,16,19-all-cis-tetraenoyl-CoA + CO2 + CoA in the cytosol. MAR02515 (EC 2.3.1.199), encoded by ELOVL5 or ELOVL1 or ELOVL4 or ELOVL3 or ELOVL7 or ELOVL6 or ELOVL2. PMID 10970790, 10970790.
- 3-oxo-docosa-10,13,16,19-all-cis-tetraenoyl-CoA + H+ + NADPH → 3(S)-hydroxy-docosa-10,13,16,19-all-cis-tetraenoyl-CoA + NADP+ in the cytosol. MAR02516 (EC 1.1.1.330), encoded by HSD17B12. PMID 10970790, 10970790.
- 3(S)-hydroxy-docosa-10,13,16,19-all-cis-tetraenoyl-CoA → H2O + trans,cis,cis,cis,cis-2,10,13,16,19-docosapentaenoyl-CoA in the cytosol. MAR02518 (EC 4.2.1.134), encoded by HACD3 or HIGD2A or HACD1 or HACD4 or HACD2. PMID 10970790, 10970790.
- H+ + NADPH + trans,cis,cis,cis,cis-2,10,13,16,19-docosapentaenoyl-CoA → 10,13,16,19-docosatetraenoyl-CoA + NADP+ in the cytosol. MAR02520 (EC 1.3.1.93), encoded by TECR or TECRL. PMID 10970790, 10970790.
- 10,13,16,19-docosatetraenoyl-CoA + H+ + malonyl-CoA → 3-oxo-tetracosa-12,15,18,21-all-cis-tetraenoyl-CoA + CO2 + CoA in the cytosol. MAR02522 (EC 2.3.1.199), encoded by ELOVL5 or ELOVL1 or ELOVL4 or ELOVL3 or ELOVL7 or ELOVL6 or ELOVL2. PMID 10970790, 10970790.
- 3-oxo-tetracosa-12,15,18,21-all-cis-tetraenoyl-CoA + H+ + NADPH → 3(S)-hydroxy-tetracosa-12,15,18,21-all-cis-tetraenoyl-CoA + NADP+ in the cytosol. MAR02524 (EC 1.1.1.330), encoded by HSD17B12. PMID 10970790, 10970790.
- 3(S)-hydroxy-tetracosa-12,15,18,21-all-cis-tetraenoyl-CoA → H2O + trans,cis,cis,cis,cis-2,12,15,18,21-tetracosapentaenoyl-CoA in the cytosol. MAR02526 (EC 4.2.1.134), encoded by HACD3 or HIGD2A or HACD1 or HACD4 or HACD2. PMID 10970790, 10970790.
- H+ + NADPH + trans,cis,cis,cis,cis-2,12,15,18,21-tetracosapentaenoyl-CoA → 12,15,18,21-tetracosatetraenoyl-CoA + NADP+ in the cytosol. MAR02528 (EC 1.3.1.93), encoded by TECR or TECRL. PMID 10970790, 10970790.
- (6Z,9Z,12Z,15Z,18Z,21Z)-tetracosahexaenoyl-CoA + O2 → delta2-THA-CoA + H2O2 in the peroxisome. MAR02510 (EC 1.3.3.6), encoded by ACOX3 or ACOX1. PMID 11734209, 11734209.
- delta2-THA-CoA + H2O → 3-hydroxy-THA-CoA in the peroxisome. MAR02511 (EC 4.2.1.17), encoded by HADHA and EHHADH and ECI1 and ECI2. PMID 11734209, 11734209.
- 3-hydroxy-THA-CoA + NAD+ → 3-keto-THA-CoA + H+ + NADH in the peroxisome. MAR02512 (EC 1.1.1.35, 1.1.1.211), encoded by ACAA1 and EHHADH and HSD17B4. PMID 11734209, 11734209.
- 3-keto-THA-CoA + CoA → (4Z,7Z,10Z,13Z,16Z,19Z)-docosahexaenoyl-CoA + acetyl-CoA in the peroxisome. MAR02513 (EC 2.3.1.16), encoded by ACAA1 and MYO5B. PMID 11734209, 11734209.
- H+ + linolenoyl-CoA + malonyl-CoA → 3-oxoeicosa-cis,cis,cis-11,14,17-trienoyl-CoA + CO2 + CoA in the cytosol. MAR02530 (EC 2.3.1.199), encoded by ELOVL5 or ELOVL1 or ELOVL4 or ELOVL3 or ELOVL7 or ELOVL6 or ELOVL2. PMID 10970790, 10970790.
- 3-oxoeicosa-cis,cis,cis-11,14,17-trienoyl-CoA + H+ + NADPH → (3S)-hydroxy-eicosa-cis,cis,cis-11,14,17-trienoyl-CoA + NADP+ in the cytosol. MAR02533 (EC 1.1.1.330), encoded by HSD17B12. PMID 10970790, 10970790.
- (3S)-hydroxy-eicosa-cis,cis,cis-11,14,17-trienoyl-CoA → H2O + trans,cis,cis,cis-2,11,14,17-eicosatetraenoyl-CoA in the cytosol. MAR02535 (EC 4.2.1.134), encoded by HACD3 or HIGD2A or HACD1 or HACD4 or HACD2. PMID 10970790, 10970790.
- H+ + NADPH + trans,cis,cis,cis-2,11,14,17-eicosatetraenoyl-CoA → (11Z,14Z,17Z)-eicosatrienoyl-CoA + NADP+ in the cytosol. MAR02537 (EC 1.3.1.93), encoded by TECR or TECRL. PMID 10970790, 10970790.
- (11Z,14Z,17Z)-eicosatrienoyl-CoA + H+ + malonyl-CoA → 3-oxo-docosa-13,16,19-all-cis-trienoyl-CoA + CO2 + CoA in the cytosol. MAR02540 (EC 2.3.1.199), encoded by ELOVL5 or ELOVL1 or ELOVL4 or ELOVL3 or ELOVL7 or ELOVL6 or ELOVL2. PMID 10970790, 10970790.
- 3-oxo-docosa-13,16,19-all-cis-trienoyl-CoA + H+ + NADPH → 3(S)-hydroxy-docosa-13,16,19-all-cis-trienoyl-CoA + NADP+ in the cytosol. MAR02541 (EC 1.1.1.330), encoded by HSD17B12. PMID 10970790, 10970790.
- 3(S)-hydroxy-docosa-13,16,19-all-cis-trienoyl-CoA → H2O + trans,cis,cis,cis-2,13,16,19-docosatetraenoyl-CoA in the cytosol. MAR02542 (EC 4.2.1.134), encoded by HACD3 or HIGD2A or HACD1 or HACD4 or HACD2. PMID 10970790, 10970790.
- H+ + NADPH + trans,cis,cis,cis-2,13,16,19-docosatetraenoyl-CoA → 13,16,19-docosatrienoyl-CoA + NADP+ in the cytosol. MAR02543 (EC 1.3.1.93), encoded by TECR or TECRL. PMID 10970790, 10970790.
- EPA + O2 → 5(S)-HpEPE in the cytosol. MAR02544 (EC 1.13.11.34), encoded by ALOX5. PMID 10617998.
- 5(S)-HEPE + H2O ⇌ 5(S)-HpEPE + 2 H+ in the cytosol. MAR02545, no gene assigned. PMID 6330066.
- 5(S)-HpEPE ⇌ H2O + leukotriene A5 in the cytosol. MAR02549, no gene assigned. PMID 8847485.
- H2O + leukotriene A5 → 5,12-dihydroxy-(6E)-LTB5 in the cytosol. MAR02550, no gene assigned. PMID 8847485.
- H2O + leukotriene A5 ⇌ leukotriene B5 in the cytosol. MAR02551 (EC 3.3.2.6), encoded by LTA4H. PMID 6330066, 6096400.
- H+ + leukotriene B5 + NADPH + O2 → 20-hydroxy-LTB5 + H2O + NADP+ in the cytosol. MAR02553 (EC 1.14.13.30), encoded by CYP4F11 or CYP4F22 or CYP4F2 or CYP4F8 or CYP4F3. PMID 8847485.
- GSH + leukotriene A5 ⇌ leukotriene C5 in the cytosol. MAR02552 (EC 4.4.1.20), encoded by LTC4S. PMID 6096400, 6330066.
- H2O + leukotriene C5 ⇌ glutamate + leukotriene D5 in the cytosol. MAR02556 (EC 2.3.2.2), encoded by GGT5 or GGT1 or GGTLC2 or GGT7 or GGT2P or GGT6 or GGTLC3. PMID 6096400, 6330066.
- 5(S)-HEPE + NADP+ ⇌ 5-oxo-EPE + H+ + NADPH in the cytosol. MAR02546 (EC 1.1.1.184), encoded by DHRS4 or CBR1 or CBR3. PMID 8847485.
- 5(S)-HEPE + NADP+ ⇌ 5-oxo-EPE + H+ + NADPH in the peroxisome. MAR02548 (EC 1.1.1.184), encoded by DHRS4 or CBR1 or CBR3. PMID 8847485.
- H+ + leukotriene B5 + NADPH + O2 → 20-hydroxy-LTB5 + H2O + NADP+ in the endoplasmic reticulum. MAR02555 (EC 1.14.13.30), encoded by CYP4F11 or CYP4F22 or CYP4F2 or CYP4F8 or CYP4F3. PMID 8847485.
- EPA + O2 → 15(R)-HpEPE in the cytosol. MAR02557 (EC 1.14.99.1), encoded by PTGS2 or PTGS1. PMID 11034610.
- 15(R)-HpEPE → 15(S)-HpEPE in the cytosol. MAR02558, no gene assigned. Closed in the default model.
- 15(R)-HEPE + H2O ⇌ 15(R)-HpEPE + 2 H+ in the cytosol. MAR02560, no gene assigned.
- 15(S)-HEPE + H2O → 15(S)-HpEPE + 2 H+ in the cytosol. MAR02559, no gene assigned. PMID 11034610. Closed in the default model.
- 15(R)-HEPE + O2 → 5(S),6(S)-epoxy-15(R)-HEPE + H2O in the cytosol. MAR02561 (EC 1.13.11.34), encoded by ALOX5.
- 5(S),6(S)-epoxy-15(R)-HEPE + H2O → 15-epi-lipoxin B5 in the cytosol. MAR02562 (EC 3.3.2.9, 3.3.2.10), encoded by EPHX2 or EPHX1. PMID 11034610.
- 5(S),6(S)-epoxy-15(R)-HEPE + H2O → 15-epi-lipoxin A5 in the cytosol. MAR02563 (EC 3.3.2.9, 3.3.2.10), encoded by EPHX2 or EPHX1. PMID 11034610.
- EPA + O2 → 5(S)-HpEPE in the nucleus. MAR02565 (EC 1.13.11.34), encoded by ALOX5. PMID 10617998.
- EPA + O2 → 15(R)-HpEPE in the nucleus. MAR02566 (EC 1.14.99.1), encoded by PTGS2 or PTGS1. PMID 11034610.
- 15(R)-HEPE + H2O ⇌ 15(R)-HpEPE + 2 H+ in the nucleus. MAR02567, no gene assigned.
- 15(R)-HEPE + O2 → 5(S),6(S)-epoxy-15(R)-HEPE + H2O in the nucleus. MAR02568 (EC 1.13.11.34), encoded by ALOX5. PMID 11034610.
- EPA + O2 → 15(R)-HpEPE in the endoplasmic reticulum. MAR02570 (EC 1.14.99.1), encoded by PTGS2 or PTGS1. PMID 11034610.
- 15(R)-HEPE + H2O ⇌ 15(R)-HpEPE + 2 H+ in the endoplasmic reticulum. MAR02571, no gene assigned.
- 15(R)-HEPE + O2 → 5(S),6(S)-epoxy-15(R)-HEPE + H2O in the endoplasmic reticulum. MAR02572 (EC 1.13.11.34), encoded by ALOX5. PMID 11034610.
- 5(S),6(S)-epoxy-15(R)-HEPE + H2O → 15-epi-lipoxin A5 in the endoplasmic reticulum. MAR02573 (EC 3.3.2.9, 3.3.2.10), encoded by EPHX2 or EPHX1. PMID 11034610.
- 5(S),6(S)-epoxy-15(R)-HEPE + H2O → 15-epi-lipoxin B5 in the endoplasmic reticulum. MAR02574 (EC 3.3.2.9, 3.3.2.10), encoded by EPHX2 or EPHX1. PMID 11034610.
- EPA + O2 → 15(R)-HpEPE in the peroxisome. MAR02576 (EC 1.14.99.1), encoded by PTGS2 or PTGS1. PMID 11034610.
- 15(R)-HEPE + H2O ⇌ 15(R)-HpEPE + 2 H+ in the peroxisome. MAR02577, no gene assigned.
- 15(R)-HEPE + O2 → 5(S),6(S)-epoxy-15(R)-HEPE + H2O in the peroxisome. MAR02578 (EC 1.13.11.34), encoded by ALOX5.
- 5(S),6(S)-epoxy-15(R)-HEPE + H2O → 15-epi-lipoxin A5 in the peroxisome. MAR02579 (EC 3.3.2.9, 3.3.2.10), encoded by EPHX2 or EPHX1. PMID 11034610.
- 5(S),6(S)-epoxy-15(R)-HEPE + H2O → 15-epi-lipoxin B5 in the peroxisome. MAR02580 (EC 3.3.2.9, 3.3.2.10), encoded by EPHX2 or EPHX1. PMID 11034610.
- EPA + H+ + NADPH + 2 O2 → H2O + NADP+ + PGH3 in the cytosol. MAR02581 (EC 1.14.99.1), encoded by PTGS2 or PTGS1 or TBCB. Closed in the default model.
- PGH3 → prostaglandin E3 in the cytosol. MAR02583 (EC 5.3.99.3), encoded by PTGES3 or PTGES2 or PTGES. PMID 12234478. Closed in the default model.
- EPA + H+ + NADPH + 2 O2 → H2O + NADP+ + PGH3 in the nucleus. MAR02582 (EC 1.14.99.1), encoded by PTGS2 or PTGS1 or TBCB. Closed in the default model.
- PGH3 → prostaglandin E3 in the nucleus. MAR02584 (EC 5.3.99.3), encoded by PTGES3 or PTGES2 or PTGES. PMID 12234478. Closed in the default model.
- (18R)-HEPE + O2 → 5,6-epoxy,(18R)-HEPE + H2O in the cytosol. MAR02586 (EC 1.13.11.34), encoded by ALOX5.
- 5,12,18R-TriHEPE ⇌ 5,6-epoxy,(18R)-HEPE + H2O in the cytosol. MAR02587, no gene assigned. PMID 11034610.
- (18R)-hydroxy-(5Z,8Z,11Z,14Z,16E)-eicosapentaenoic acid + O2 ⇌ 5,6-epoxy,(18R)-HEPE + H2O in the cytosol. MAR02588 (EC 1.13.11.34), encoded by ALOX5. PMID 11034610.

Genes: FADS2, FADS1, FADS3, ELOVL5, ELOVL1, ELOVL4, ELOVL3, ELOVL7, ELOVL6, ELOVL2, HSD17B12, HACD3, HIGD2A, HACD1, HACD4, HACD2, TECR, TECRL, ACOX3, ACOX1, HADHA, EHHADH, ECI1, ECI2, ACAA1, HSD17B4, MYO5B, ALOX5, DHRS4, CBR1, CBR3, LTA4H, LTC4S, CYP4F11, CYP4F22, CYP4F2, CYP4F8, CYP4F3, GGT5, GGT1, GGTLC2, GGT7, GGT2P, GGT6, GGTLC3, PTGS2, PTGS1, EPHX2, EPHX1, TBCB, PTGES3, PTGES2, PTGES